One subsystem of Mada85 (Talon-Jost/SynCom), a genome-scale metabolic model of an organism or community that the file does not name: 3 reactions and 1 gene.

- ATP + CoA + Acetate -> PPi + H+ + AMP + Acetyl-CoA in the cytosol. Acetate:CoA ligase (AMP-forming) (EC 6.2.1.1), encoded by gnl_DSMZ_unitig_0_quiver_consensus_2781453_2783348.
- ATP + Acetate -> PPi + Acetyl adenylate in the cytosol. ATP:acetate adenylyltransferase (EC 6.2.1.1), encoded by gnl_DSMZ_unitig_0_quiver_consensus_2781453_2783348.
- CoA + Acetyl adenylate -> H+ + AMP + Acetyl-CoA in the cytosol. acetyl adenylate:CoA acetyltransferase (EC 6.2.1.1), encoded by gnl_DSMZ_unitig_0_quiver_consensus_2781453_2783348.

Subsystem: lupulone and humulone biosynthesis